One subsystem of Koduru2022 - Leuconostoc mesenteroides subsp. mesenteroides ATCC 8293 (saranicolesousa/Project), a genome-scale metabolic model of Leuconostoc mesenteroides subsp. mesenteroides ATCC 8293: 10 reactions and 11 genes.

- ATP + 5-Phospho-alpha-D-ribose 1-diphosphate -> Diphosphate + 1-(5-Phosphoribosyl)-ATP in the cytoplasm. ATP phosphoribosyltransferase (EC 2.4.2.17), encoded by hisG [LEUM_RS10520].
- H2O + 1-(5-Phosphoribosyl)-ATP -> H+ + Diphosphate + 1-(5-Phosphoribosyl)-AMP in the cytoplasm. phosphoribosyl-ATP pyrophosphatase (EC 3.6.1.31), encoded by hisE [LEUM_RS07575].
- H2O + 1-(5-Phosphoribosyl)-AMP -> 1-(5-Phosphoribosyl)-5-imidazole-4-carboxamide in the cytoplasm. phosphoribosyl-AMP cyclohydrolase (EC 3.5.4.19), encoded by hisI [LEUM_RS07580].
- 1-(5-Phosphoribosyl)-5-imidazole-4-carboxamide -> 5--1-(5-phosphoribosyl)imidazole-4-carboxamide in the cytoplasm. 1-(5-phosphoribosyl)-5-[(5-phosphoribosylamino)methylideneamino)imidazole-4-carboxamide isomerase (EC 5.3.1.16), encoded by hisA [LEUM_RS07590].
- L-Glutamine + 5--1-(5-phosphoribosyl)imidazole-4-carboxamide -> 5-Amino-1-(5-Phospho-D-ribosyl)imidazole-4-carboxamide + D-erythro-1-(Imidazol-4-yl)glycerol 3-phosphate + L-Glutamate + H+ in the cytoplasm. Imidazole glycerol phosphate synthase (EC 4.1.3.-, 2.4.2.-), encoded by hisF [LEUM_RS07585] and hisH [LEUM_RS07595].
- D-erythro-1-(Imidazol-4-yl)glycerol 3-phosphate -> H2O + 3-(Imidazol-4-yl)-2-oxopropyl phosphate in the cytoplasm. imidazoleglycerol-phosphate dehydratase (EC 4.2.1.19), encoded by hisB [LEUM_RS07600].
- L-Glutamate + 3-(Imidazol-4-yl)-2-oxopropyl phosphate -> 2-Oxoglutarate + L-Histidinol phosphate in the cytoplasm. histidinol-phosphate transaminase (EC 2.6.1.9), encoded by hisC [LEUM_RS07570].
- H2O + L-Histidinol phosphate -> L-Histidinol + Phosphate in the cytoplasm. histidinol-phosphatase (EC 3.1.3.15), encoded by hisJ [LEUM_RS07625].
- H2O + L-Histidinol + 2 NAD+ <-> 3 H+ + L-Histidine + 2 NADH in the cytoplasm. histidinol dehydrogenase (EC 1.1.1.23), encoded by hisD [LEUM_RS07605].
- N-Formimidoyl-L-glutamate + H2O -> Formamide + L-Glutamate in the cytoplasm. N Formimino L glutamate formiminohydrolase (EC 3.5.3.8), encoded by purH [LEUM_RS03545].

Genes: hisD, hisG, hisC, hisJ, hisI, hisE, hisF, hisH, hisB, hisA, purH

Subsystem: Histidine metabolism